AGORA2 Escherichia coli O157 H7 str 1125: Vitamin B2 metabolism
Organism: Escherichia coli O157 H7 str 1125
14 reactions and 13 genes.

- D-ribulose 5-phosphate(2-) → 3,4-dihydroxy-2-butanone 4-phosphate + Formate + H+ in the cytosol. 3,4-Dihydroxy-2-butanone-4-phosphate synthase (EC 4.1.99.12), encoded by 997825.3.5371_6.peg.
- 4-(1-D-Ribitylamino)-5-aminouracil + 3,4-dihydroxy-2-butanone 4-phosphate → 6,7-Dimethyl-8-(1-D-ribityl)lumazine + 2 H2O + phosphate in the cytosol. riboflavin synthase (EC 2.5.1.9), encoded by 997825.3.874_8.peg.
- 2 6,7-Dimethyl-8-(1-D-ribityl)lumazine → 4-(1-D-Ribitylamino)-5-aminouracil + Riboflavin in the cytosol. riboflavin synthase (EC 2.5.1.9), encoded by 997825.3.2009_10.peg.
- ATP + Riboflavin → ADP + FMN + H+ in the cytosol. Riboflavin Kinase (EC 2.7.1.26), encoded by 997825.3.1131_19_17.peg.
- ATP + FMN + H+ → FAD + Diphosphate in the cytosol. FMN Adenylyltransferase (EC 2.7.7.2), encoded by 997825.3.1131_19_17.peg.
- FMN + H+ + NADH → Reduced FMN + NAD+ in the cytosol. FMN reductase (EC 1.5.1.29), encoded by ECF_RS02565.
- 2,5-Diamino-6-(ribosylamino)-4-(3H)-pyrimidinone 5-phosphate + H2O + H+ → 5-Amino-6-(5-phosphoribosylamino)uracil + Ammonium in the cytosol. diaminohydroxyphosphoribosylaminopryrimidine deaminase (25drapp) (EC 3.5.4.26), encoded by 997825.3.875_2_5.peg.
- 5-Amino-6-(5-phosphoribosylamino)uracil + H+ + NADPH → 5-Amino-6-(5-phosphoribitylamino)uracil + NADP+ in the cytosol. 5-amino-6-(5-phosphoribosylamino)uracil reductase (EC 1.1.1.193), encoded by 997825.3.875_2_5.peg.
- 5-Amino-6-(5-phosphoribitylamino)uracil + H2O → 4-(1-D-Ribitylamino)-5-aminouracil + phosphate in the cytosol. pyrimidine phosphatase (EC 3.1.3.-), no gene assigned.
- 4 Fe2+ + 4 H+ + O2 → 4 Fe3+ + 2 H2O in the cytosol. Ferroxidase (EC 1.16.3.1), encoded by ECF_RS01940.
- GTP + 3 H2O → 2,5-Diamino-6-hydroxy-4-(5-phosphoribosylamino)-pyrimidine + Formate + 2 H+ + Diphosphate in the cytosol. GTP cyclohydrolase II (EC 3.5.4.25), encoded by 997825.3.3611.peg.
- 2,5-Diamino-6-hydroxy-4-(5-phosphoribosylamino)-pyrimidine + H2O + H+ → 5-Amino-6-(5-phosphoribosylamino)uracil + Ammonium in the cytosol. diaminohydroxyphosphoribosylaminopyrimidine deaminase (EC 3.5.4.26), encoded by ECF_RS21085 and ECF_RS21085.
- ATP + GTP → AMP + Guanosine 3-diphosphate 5-triphosphate + H+ in the cytosol. GTP diphosphokinase (EC 2.7.6.5), encoded by ECF_RS14020 or ECF_RS06810.
- H2O + NMN → phosphate + N-Ribosylnicotinamide in the cytosol. 5-Nucleotidase (dTMP) (EC 3.1.3.35, 3.1.3.5, 3.1.3.89), encoded by ECF_RS21415 or ECF_RS11290.

Genes: 997825.3.875_2_5.peg, 997825.3.5371_6.peg, ECF_RS21085, ECF_RS01940, 997825.3.1131_19_17.peg, ECF_RS02565, 997825.3.3611.peg, ECF_RS14020, ECF_RS06810, ECF_RS21415, ECF_RS11290, 997825.3.874_8.peg, 997825.3.2009_10.peg